A KEGG organism pathway
Organism: Rickettsia typhi Wilmington (Prokaryotes > Bacteria > Alphaproteobacteria > Rickettsia)
Projected from a reference pathway through KEGG orthologs, so not all of it need apply to this organism.

Reactions
L-Valine <=> 3-Methyl-2-oxobutanoic acid. L-Valine + 2-Oxoglutarate <=> 3-Methyl-2-oxobutanoic acid + L-Glutamate (R01214, EC 2.6.1.42). Catalysed by branched-chain amino acid aminotransferase: ilvE (RT0414).
Dephospho-CoA => CoA. ATP + Dephospho-CoA <=> ADP + CoA (R00130, EC 2.7.1.24). Catalysed by dephospho-CoA kinase: coaE (RT0717).
CoA + Apo-[acyl-carrier protein] => Acyl-carrier protein + Adenosine 3',5'-bisphosphate. CoA + Apo-[acyl-carrier protein] <=> Adenosine 3',5'-bisphosphate + Acyl-carrier protein (R01625, EC 2.7.8.7). Catalysed by holo-[acyl-carrier protein] synthase: acpS (RT0566).

Name of this pathway: Pantothenate and CoA biosynthesis - Rickettsia typhi Wilmington
KEGG pathway rty00770
Class: Metabolism > Metabolism of cofactors and vitamins
